Rectum.out.p_ctg.gfa.seq.fa.len.linear.fa.bin.1402 (ParkinsonLab/ChickenGIT_modeling): mycolate biosynthesis
Organism: an organism or community that the file does not name
54 reactions and 6 genes.

1. Dodecanoyl-[acyl-carrier protein]:malonyl-CoA C-acyltransferase(decarboxylating, oxoacyl- and enoyl-reducing), EC 2.3.1.85, 2.3.1.86
   H+ + NADH + (2E)-Dodecenoyl-[acp] → NAD + Dodecanoyl-ACP  (cytosol)
   Genes: Rectum_out_p_ctg_gfa_seq_fa_len_linear_f_260215_261771 or Rectum_out_p_ctg_gfa_seq_fa_len_linear_f_392210_392872 or Rectum_out_p_ctg_gfa_seq_fa_len_linear_f_398479_399243 or Rectum_out_p_ctg_gfa_seq_fa_len_linear_f_922679_921306

2. dodecanoyl-[acyl-carrier-protein]:malonyl-[acyl-carrier-protein] C-acyltransferase (decarboxylating), EC 2.3.1.179, 2.3.1.41
   H+ + Dodecanoyl-ACP + Malonyl-acyl-carrierprotein- → CO2 + 3-oxotetradecanoyl-acp + ACP  (cytosol)
   Genes: Rectum_out_p_ctg_gfa_seq_fa_len_linear_f_260215_261771 or Rectum_out_p_ctg_gfa_seq_fa_len_linear_f_392210_392872 or Rectum_out_p_ctg_gfa_seq_fa_len_linear_f_392912_394147 or Rectum_out_p_ctg_gfa_seq_fa_len_linear_f_922679_921306

3. (3R)-3-Hydroxytetradecanoyl-[acyl-carrier-protein]:NADP+ oxidoreductase, EC 2.3.1.85, 2.3.1.86
   NADP + HMA ⇌ H+ + NADPH + 3-oxotetradecanoyl-acp  (cytosol)
   Genes: Rectum_out_p_ctg_gfa_seq_fa_len_linear_f_260215_261771 or Rectum_out_p_ctg_gfa_seq_fa_len_linear_f_392210_392872 or Rectum_out_p_ctg_gfa_seq_fa_len_linear_f_922679_921306

4. acetyl-CoA:[acyl-carrier-protein] S-acetyltransferase, EC 2.3.1.85, 2.3.1.86
   Acetyl-CoA + ACP ⇌ CoA + Acetyl-ACP  (cytosol)
   Genes: Rectum_out_p_ctg_gfa_seq_fa_len_linear_f_260215_261771 or Rectum_out_p_ctg_gfa_seq_fa_len_linear_f_392210_392872 or Rectum_out_p_ctg_gfa_seq_fa_len_linear_f_922679_921306

5. Acyl-[acyl-carrier-protein]:malonyl-[acyl-carrier-protein] C-acyltransferase (decarboxylating), EC 2.3.1.179, 2.3.1.41
   H+ + Malonyl-acyl-carrierprotein- + Acetyl-ACP → CO2 + Acetoacetyl-ACP + ACP  (cytosol)
   Genes: Rectum_out_p_ctg_gfa_seq_fa_len_linear_f_260215_261771 or Rectum_out_p_ctg_gfa_seq_fa_len_linear_f_392210_392872 or Rectum_out_p_ctg_gfa_seq_fa_len_linear_f_392912_394147 or Rectum_out_p_ctg_gfa_seq_fa_len_linear_f_922679_921306

6. (3R)-3-Hydroxybutanoyl-[acyl-carrier protein]:NADP+ oxidoreductase, EC 2.3.1.85, 2.3.1.86
   NADP + (R)-3-Hydroxybutanoyl-[acyl-carrier protein] ⇌ H+ + NADPH + Acetoacetyl-ACP  (cytosol)
   Genes: Rectum_out_p_ctg_gfa_seq_fa_len_linear_f_260215_261771 or Rectum_out_p_ctg_gfa_seq_fa_len_linear_f_392210_392872 or Rectum_out_p_ctg_gfa_seq_fa_len_linear_f_922679_921306

7. Malonyl-CoA:[acyl-carrier-protein] S-malonyltransferase, EC 2.3.1.39
   Malonyl-CoA + ACP → CoA + Malonyl-acyl-carrierprotein-  (cytosol)
   Genes: Rectum_out_p_ctg_gfa_seq_fa_len_linear_f_260215_261771 or Rectum_out_p_ctg_gfa_seq_fa_len_linear_f_391186_392037 or Rectum_out_p_ctg_gfa_seq_fa_len_linear_f_392210_392872 or Rectum_out_p_ctg_gfa_seq_fa_len_linear_f_922679_921306

8. Octanoyl-[acyl-carrier protein]:malonyl-[acyl-carrier-protein] C-acyltransferase (decarboxylating), EC 2.3.1.179, 2.3.1.41
   H+ + Octanoyl-ACP + Malonyl-acyl-carrierprotein- → CO2 + 3-oxodecanoyl-acp + ACP  (cytosol)
   Genes: Rectum_out_p_ctg_gfa_seq_fa_len_linear_f_260215_261771 or Rectum_out_p_ctg_gfa_seq_fa_len_linear_f_392210_392872 or Rectum_out_p_ctg_gfa_seq_fa_len_linear_f_392912_394147 or Rectum_out_p_ctg_gfa_seq_fa_len_linear_f_922679_921306

9. (3R)-3-Hydroxydecanoyl-[acyl-carrier-protein]:NADP+ oxidoreductase, EC 2.3.1.85, 2.3.1.86
   H+ + NADPH + 3-oxodecanoyl-acp → NADP + (R)-3-Hydroxydecanoyl-[acyl-carrier protein]  (cytosol)
   Genes: Rectum_out_p_ctg_gfa_seq_fa_len_linear_f_260215_261771 or Rectum_out_p_ctg_gfa_seq_fa_len_linear_f_392210_392872 or Rectum_out_p_ctg_gfa_seq_fa_len_linear_f_922679_921306

10. (3R)-3-Hydroxybutanoyl-[acyl-carrier-protein] hydro-lyase, EC 2.3.1.85, 2.3.1.86
   (R)-3-Hydroxydecanoyl-[acyl-carrier protein] ⇌ H2O + (2E)-Decenoyl-[acp]  (cytosol)
   Genes: Rectum_out_p_ctg_gfa_seq_fa_len_linear_f_260215_261771 or Rectum_out_p_ctg_gfa_seq_fa_len_linear_f_392210_392872 or Rectum_out_p_ctg_gfa_seq_fa_len_linear_f_922679_921306

11. Decanoyl-[acyl-carrier protein]:malonyl-CoA C-acyltransferase(decarboxylating, oxoacyl- and enoyl-reducing), EC 2.3.1.85, 2.3.1.86
   H+ + NADH + (2E)-Decenoyl-[acp] → NAD + Decanoyl-ACP  (cytosol)
   Genes: Rectum_out_p_ctg_gfa_seq_fa_len_linear_f_260215_261771 or Rectum_out_p_ctg_gfa_seq_fa_len_linear_f_392210_392872 or Rectum_out_p_ctg_gfa_seq_fa_len_linear_f_398479_399243 or Rectum_out_p_ctg_gfa_seq_fa_len_linear_f_922679_921306

12. Decanoyl-[acyl-carrier protein]:malonyl-[acyl-carrier-protein] C-acyltransferase (decarboxylating), EC 2.3.1.179, 2.3.1.41
   H+ + Decanoyl-ACP + Malonyl-acyl-carrierprotein- → CO2 + 3-oxododecanoyl-acp + ACP  (cytosol)
   Genes: Rectum_out_p_ctg_gfa_seq_fa_len_linear_f_260215_261771 or Rectum_out_p_ctg_gfa_seq_fa_len_linear_f_392210_392872 or Rectum_out_p_ctg_gfa_seq_fa_len_linear_f_392912_394147 or Rectum_out_p_ctg_gfa_seq_fa_len_linear_f_922679_921306

13. (3R)-3-Hydroxydodecanoyl-[acyl-carrier-protein]:NADP+ oxidoreductase, EC 2.3.1.85, 2.3.1.86
   NADP + D-3-Hydroxydodecanoyl-[acp] ⇌ H+ + NADPH + 3-oxododecanoyl-acp  (cytosol)
   Genes: Rectum_out_p_ctg_gfa_seq_fa_len_linear_f_260215_261771 or Rectum_out_p_ctg_gfa_seq_fa_len_linear_f_392210_392872 or Rectum_out_p_ctg_gfa_seq_fa_len_linear_f_922679_921306

14. Tetradecanoyl-[acyl-carrier protein]:malonyl-[acyl-carrier-protein] C-acyltransferase (decarboxylating), EC 2.3.1.179, 2.3.1.41
   H+ + Myristoyl-ACP + Malonyl-acyl-carrierprotein- → CO2 + 3-oxohexadecanoyl-acp + ACP  (cytosol)
   Genes: Rectum_out_p_ctg_gfa_seq_fa_len_linear_f_260215_261771 or Rectum_out_p_ctg_gfa_seq_fa_len_linear_f_392210_392872 or Rectum_out_p_ctg_gfa_seq_fa_len_linear_f_392912_394147 or Rectum_out_p_ctg_gfa_seq_fa_len_linear_f_922679_921306

15. (3R)-3-Hydroxypalmitoyl-[acyl-carrier-protein]:NADP+ oxidoreductase, EC 2.3.1.85, 2.3.1.86
   NADP + R-3-hydroxypalmitoyl-acyl-carrierprotein- ⇌ H+ + NADPH + 3-oxohexadecanoyl-acp  (cytosol)
   Genes: Rectum_out_p_ctg_gfa_seq_fa_len_linear_f_260215_261771 or Rectum_out_p_ctg_gfa_seq_fa_len_linear_f_392210_392872 or Rectum_out_p_ctg_gfa_seq_fa_len_linear_f_922679_921306

16. butyryl-[acyl-carrier protein]:malonyl-[acyl-carrier-protein] C-acyltransferase (decarboxylating), EC 2.3.1.179, 2.3.1.41
   H+ + Butyryl-ACP + Malonyl-acyl-carrierprotein- → CO2 + 3-Oxohexanoyl-[acp] + ACP  (cytosol)
   Genes: Rectum_out_p_ctg_gfa_seq_fa_len_linear_f_260215_261771 or Rectum_out_p_ctg_gfa_seq_fa_len_linear_f_392210_392872 or Rectum_out_p_ctg_gfa_seq_fa_len_linear_f_392912_394147 or Rectum_out_p_ctg_gfa_seq_fa_len_linear_f_922679_921306

17. (3R)-3-Hydroxyhexanoyl-[acyl-carrier-protein]:NADP+ oxidoreductase, EC 2.3.1.85, 2.3.1.86
   NADP + D-3-Hydroxyhexanoyl-[acp] ⇌ H+ + NADPH + 3-Oxohexanoyl-[acp]  (cytosol)
   Genes: Rectum_out_p_ctg_gfa_seq_fa_len_linear_f_260215_261771 or Rectum_out_p_ctg_gfa_seq_fa_len_linear_f_392210_392872 or Rectum_out_p_ctg_gfa_seq_fa_len_linear_f_922679_921306

18. hexanoyl-[acyl-carrier protein]:malonyl-[acyl-carrier-protein] C-acyltransferase (decarboxylating), EC 2.3.1.179, 2.3.1.41
   H+ + Hexanoyl-ACP + Malonyl-acyl-carrierprotein- → CO2 + 3-oxooctanoyl-acp + ACP  (cytosol)
   Genes: Rectum_out_p_ctg_gfa_seq_fa_len_linear_f_260215_261771 or Rectum_out_p_ctg_gfa_seq_fa_len_linear_f_392210_392872 or Rectum_out_p_ctg_gfa_seq_fa_len_linear_f_392912_394147 or Rectum_out_p_ctg_gfa_seq_fa_len_linear_f_922679_921306

19. (3R)-3-Hydroxyoctanoyl-[acyl-carrier-protein]:NADP+ oxidoreductase, EC 2.3.1.85, 2.3.1.86
   NADP + (R)-3-Hydroxyoctanoyl-[acyl-carrier protein] ⇌ H+ + NADPH + 3-oxooctanoyl-acp  (cytosol)
   Genes: Rectum_out_p_ctg_gfa_seq_fa_len_linear_f_260215_261771 or Rectum_out_p_ctg_gfa_seq_fa_len_linear_f_392210_392872 or Rectum_out_p_ctg_gfa_seq_fa_len_linear_f_922679_921306

20. 3-oxoacyl-[acyl-carrier-protein] synthase (n-C12:1), EC 2.3.1.179, 2.3.1.41
   H+ + Malonyl-acyl-carrierprotein- + cis-dec-3-enoyl-[acyl-carrier protein] → CO2 + ACP + 3-oxo-cis-dodec-5-enoyl-[acyl-carrier protein]  (cytosol)
   Genes: Rectum_out_p_ctg_gfa_seq_fa_len_linear_f_392912_394147

21. 3-oxoacyl-[acyl-carrier-protein] synthase (n-C14:1), EC 2.3.1.179, 2.3.1.41
   H+ + Malonyl-acyl-carrierprotein- + cis-dodec-5-enoyl-[acyl-carrier protein] → CO2 + ACP + 3-oxo-cis-myristol-7-eoyl-[acyl-carrier protein]  (cytosol)
   Genes: Rectum_out_p_ctg_gfa_seq_fa_len_linear_f_392912_394147

22. 3-oxoacyl-[acyl-carrier-protein] synthase (n-C16:1), EC 2.3.1.179, 2.3.1.41
   H+ + Malonyl-acyl-carrierprotein- + Tetradecenoyl-ACP → CO2 + ACP + 3-oxo-cis-palm-9-eoyl-[acyl-carrier protein]  (cytosol)
   Genes: Rectum_out_p_ctg_gfa_seq_fa_len_linear_f_392912_394147

23. 3-oxoacyl-[acyl-carrier-protein] synthase (n-C18:0), EC 2.3.1.179, 2.3.1.41
   H+ + Malonyl-acyl-carrierprotein- + Palmitoyl-ACP → CO2 + ACP + 3-Oxooctadecanoyl-[acyl-carrier protein]  (cytosol)
   Genes: Rectum_out_p_ctg_gfa_seq_fa_len_linear_f_392912_394147

24. 3-oxoacyl-[acyl-carrier-protein] synthase (n-C18:1), EC 2.3.1.179, 2.3.1.41
   H+ + Malonyl-acyl-carrierprotein- + Hexadecenoyl-ACP → CO2 + ACP + 3-oxo-cis-vacc-11-enoyl-[acyl-carrier protein]  (cytosol)
   Genes: Rectum_out_p_ctg_gfa_seq_fa_len_linear_f_392912_394147

25. b-ketoacyl synthetase (Iso-C14:0), EC 2.3.1.179, 2.3.1.41
   12 H+ + 8 NADPH + 4 Malonyl-acyl-carrierprotein- + Iso-C6:0 ACP → 4 H2O + 4 CO2 + 8 NADP + 4 ACP + Iso-C14:0 ACP  (cytosol)
   Genes: Rectum_out_p_ctg_gfa_seq_fa_len_linear_f_392912_394147

26. b-ketoacyl synthetase (Iso-C15:0), EC 2.3.1.179, 2.3.1.41
   12 H+ + 8 NADPH + 4 Malonyl-acyl-carrierprotein- + Iso-C7:0 ACP → 4 H2O + 4 CO2 + 8 NADP + 4 ACP + iso-C15:0 ACP  (cytosol)
   Genes: Rectum_out_p_ctg_gfa_seq_fa_len_linear_f_392912_394147

27. b-ketoacyl synthetase (C15:0), EC 2.3.1.179, 2.3.1.41
   15 H+ + 10 NADPH + 5 Malonyl-acyl-carrierprotein- + Fatty Acid (n-C5:0 ACP) → 5 H2O + 5 CO2 + 10 NADP + 5 ACP + pentadecanoyl-ACP (n-C15:0ACP)  (cytosol)
   Genes: Rectum_out_p_ctg_gfa_seq_fa_len_linear_f_392912_394147

28. b-ketoacyl synthetase (Iso-C16:0), EC 2.3.1.179, 2.3.1.41
   15 H+ + 10 NADPH + 5 Malonyl-acyl-carrierprotein- + Iso-C6:0 ACP → 5 H2O + 5 CO2 + 10 NADP + 5 ACP + Iso-C16:0 ACP  (cytosol)
   Genes: Rectum_out_p_ctg_gfa_seq_fa_len_linear_f_392912_394147

29. b-ketoacyl synthetase (C17:0), EC 2.3.1.179, 2.3.1.41
   18 H+ + 12 NADPH + 6 Malonyl-acyl-carrierprotein- + Fatty Acid (n-C5:0 ACP) → 6 H2O + 6 CO2 + 12 NADP + 6 ACP + heptadecanoyl-ACP (n-C17:0ACP)  (cytosol)
   Genes: Rectum_out_p_ctg_gfa_seq_fa_len_linear_f_392912_394147

30. MALONYL-ACPDECARBOX-RXN, EC 2.3.1.179, 2.3.1.41
   H+ + Malonyl-acyl-carrierprotein- → CO2 + Acetyl-ACP  (cytosol)
   Genes: Rectum_out_p_ctg_gfa_seq_fa_len_linear_f_392912_394147

31. (3R)-3-Hydroxybutanoyl-[acyl-carrier-protein] hydro-lyase, EC 4.2.1.59, 4.2.1.58, 4.2.1.60, 4.2.1.61
   (R)-3-Hydroxybutanoyl-[acyl-carrier protein] → H2O + But-2-enoyl-[acyl-carrier protein]  (cytosol)

32. Butyryl-[acyl-carrier protein]:malonyl-CoA C-acyltransferase(decarboxylating, oxoacyl- and enoyl-reducing), EC 2.3.1.85, 2.3.1.86
   H+ + NADH + But-2-enoyl-[acyl-carrier protein] → NAD + Butyryl-ACP  (cytosol)
   Genes: Rectum_out_p_ctg_gfa_seq_fa_len_linear_f_260215_261771 or Rectum_out_p_ctg_gfa_seq_fa_len_linear_f_392210_392872 or Rectum_out_p_ctg_gfa_seq_fa_len_linear_f_398479_399243 or Rectum_out_p_ctg_gfa_seq_fa_len_linear_f_922679_921306

33. 3-hydroxyacyl-[acyl-carrier-protein] dehydratase (n-C4:0), EC 4.2.1.59, 4.2.1.58, 4.2.1.60, 4.2.1.61
   (R)-3-Hydroxyacyl-[acyl-carrier protein] ⇌ H2O + But-2-enoyl-[acyl-carrier protein]  (cytosol)

34. (3R)-3-Hydroxybutanoyl-[acyl-carrier-protein] hydro-lyase, EC 2.3.1.85, 2.3.1.86
   D-3-Hydroxyhexanoyl-[acp] ⇌ H2O + (2E)-Hexenoyl-[acp]  (cytosol)
   Genes: Rectum_out_p_ctg_gfa_seq_fa_len_linear_f_260215_261771 or Rectum_out_p_ctg_gfa_seq_fa_len_linear_f_392210_392872 or Rectum_out_p_ctg_gfa_seq_fa_len_linear_f_922679_921306

35. Hexanoyl-[acyl-carrier protein]:malonyl-CoA C-acyltransferase(decarboxylating, oxoacyl- and enoyl-reducing), EC 2.3.1.85, 2.3.1.86
   H+ + NADH + (2E)-Hexenoyl-[acp] → NAD + Hexanoyl-ACP  (cytosol)
   Genes: Rectum_out_p_ctg_gfa_seq_fa_len_linear_f_260215_261771 or Rectum_out_p_ctg_gfa_seq_fa_len_linear_f_392210_392872 or Rectum_out_p_ctg_gfa_seq_fa_len_linear_f_398479_399243 or Rectum_out_p_ctg_gfa_seq_fa_len_linear_f_922679_921306

36. (3R)-3-Hydroxypalmitoyl-[acyl-carrier-protein] hydro-lyase, EC 2.3.1.85, 2.3.1.86
   R-3-hydroxypalmitoyl-acyl-carrierprotein- ⇌ H2O + (2E)-Hexadecenoyl-[acp]  (cytosol)
   Genes: Rectum_out_p_ctg_gfa_seq_fa_len_linear_f_260215_261771 or Rectum_out_p_ctg_gfa_seq_fa_len_linear_f_392210_392872 or Rectum_out_p_ctg_gfa_seq_fa_len_linear_f_922679_921306

37. Hexadecanoyl-[acyl-carrier protein]:malonyl-CoA C-acyltransferase(decarboxylating, oxoacyl- and enoyl-reducing), EC 2.3.1.85, 2.3.1.86
   H+ + NADH + (2E)-Hexadecenoyl-[acp] → NAD + hexadecanoyl-acp  (cytosol)
   Genes: Rectum_out_p_ctg_gfa_seq_fa_len_linear_f_260215_261771 or Rectum_out_p_ctg_gfa_seq_fa_len_linear_f_392210_392872 or Rectum_out_p_ctg_gfa_seq_fa_len_linear_f_398479_399243 or Rectum_out_p_ctg_gfa_seq_fa_len_linear_f_922679_921306

38. trans hexadecenoyl-[acp] reductase, EC 1.3.1.9
   H+ + NADH + (2E)-Hexadecenoyl-[acp] → NAD + Palmitoyl-ACP  (cytosol)
   Genes: Rectum_out_p_ctg_gfa_seq_fa_len_linear_f_398479_399243

39. (3R)-3-Hydroxybutanoyl-[acyl-carrier-protein] hydro-lyase, EC 2.3.1.85, 2.3.1.86
   (R)-3-Hydroxyoctanoyl-[acyl-carrier protein] → H2O + (2E)-Octenoyl-[acp]  (cytosol)
   Genes: Rectum_out_p_ctg_gfa_seq_fa_len_linear_f_260215_261771 or Rectum_out_p_ctg_gfa_seq_fa_len_linear_f_392210_392872 or Rectum_out_p_ctg_gfa_seq_fa_len_linear_f_922679_921306

40. Octanoyl-[acyl-carrier protein]:malonyl-CoA C-acyltransferase(decarboxylating, oxoacyl- and enoyl-reducing), EC 2.3.1.85, 2.3.1.86
   H+ + NADH + (2E)-Octenoyl-[acp] → NAD + Octanoyl-ACP  (cytosol)
   Genes: Rectum_out_p_ctg_gfa_seq_fa_len_linear_f_260215_261771 or Rectum_out_p_ctg_gfa_seq_fa_len_linear_f_392210_392872 or Rectum_out_p_ctg_gfa_seq_fa_len_linear_f_398479_399243 or Rectum_out_p_ctg_gfa_seq_fa_len_linear_f_922679_921306

41. (3R)-3-Hydroxypalmitoyl-[acyl-carrier-protein] hydro-lyase, EC 2.3.1.85, 2.3.1.86
   HMA ⇌ H2O + (2E)-Tetradecenoyl-[acp]  (cytosol)
   Genes: Rectum_out_p_ctg_gfa_seq_fa_len_linear_f_260215_261771 or Rectum_out_p_ctg_gfa_seq_fa_len_linear_f_392210_392872 or Rectum_out_p_ctg_gfa_seq_fa_len_linear_f_922679_921306

42. Tetradecanoyl-[acyl-carrier protein]:malonyl-CoA C-acyltransferase(decarboxylating, oxoacyl- and enoyl-reducing), EC 2.3.1.85, 2.3.1.86
   H+ + NADH + (2E)-Tetradecenoyl-[acp] → NAD + Myristoyl-ACP  (cytosol)
   Genes: Rectum_out_p_ctg_gfa_seq_fa_len_linear_f_260215_261771 or Rectum_out_p_ctg_gfa_seq_fa_len_linear_f_392210_392872 or Rectum_out_p_ctg_gfa_seq_fa_len_linear_f_398479_399243 or Rectum_out_p_ctg_gfa_seq_fa_len_linear_f_922679_921306

43. acyl-[acyl-carrier-protein]:NAD+ oxidoreductase, EC 1.3.1.9
   H+ + NADH + trans-2,3-Dehydroacyl-[acyl-carrier protein] → NAD + Acyl-[acyl-carrier protein]  (cytosol)
   Genes: Rectum_out_p_ctg_gfa_seq_fa_len_linear_f_398479_399243

44. (3R)-3-Hydroxypalmitoyl-[acyl-carrier protein] hydro-lyase, EC 4.2.1.59, 4.2.1.58, 4.2.1.60, 4.2.1.61
   R-3-hydroxypalmitoyl-acyl-carrierprotein- ⇌ H2O + 2-Hexadecenoyl-[acyl-carrier protein]  (cytosol)

45. rxn07579, EC 1.3.1.9
   H+ + NADH + (2E)-Octadecenoyl-[acp] → NAD + Stearoyl-[acyl-carrier protein]  (cytosol)
   Genes: Rectum_out_p_ctg_gfa_seq_fa_len_linear_f_398479_399243

46. 3-hydroxyacyl-[acyl-carrier-protein] dehydratase (n-C12:1), EC 4.2.1.59, 4.2.1.58, 4.2.1.60, 4.2.1.61
   (R)-3-hydroxy-cis-dodec-5-enoyl-[acyl-carrier protein] → H2O + trans-3-cis-5-dodecenoyl-[acyl-carrier protein]  (cytosol)

47. enoyl-[acyl-carrier-protein] reductase (NADH) (n-C12:1), EC 1.3.1.9
   H+ + NADH + trans-3-cis-5-dodecenoyl-[acyl-carrier protein] ⇌ NAD + cis-dodec-5-enoyl-[acyl-carrier protein]  (cytosol)
   Genes: Rectum_out_p_ctg_gfa_seq_fa_len_linear_f_398479_399243

48. 3-hydroxyacyl-[acyl-carrier-protein] dehydratase (n-C14:1), EC 4.2.1.59, 4.2.1.58, 4.2.1.60, 4.2.1.61
   (R)-3-hydroxy-cis-myristol-7-eoyl-[acyl-carrier protein] → H2O + trans-3-cis-7-myristoleoyl-[acyl-carrier protein]  (cytosol)

49. enoyl-[acyl-carrier-protein] reductase (NADH) (n-C14:1), EC 1.3.1.9
   H+ + NADH + trans-3-cis-7-myristoleoyl-[acyl-carrier protein] ⇌ NAD + Tetradecenoyl-ACP  (cytosol)
   Genes: Rectum_out_p_ctg_gfa_seq_fa_len_linear_f_398479_399243

50. 3-hydroxyacyl-[acyl-carrier-protein] dehydratase (n-C16:1), EC 4.2.1.59, 4.2.1.58, 4.2.1.60, 4.2.1.61
   (R)-3-hydroxy-cis-palm-9-eoyl-[acyl-carrier protein] → H2O + trans-3-cis-9-palmitoleoyl-[acyl-carrier protein]  (cytosol)

51. enoyl-[acyl-carrier-protein] reductase (NADH) (n-C16:1), EC 1.3.1.9
   H+ + NADH + trans-3-cis-9-palmitoleoyl-[acyl-carrier protein] ⇌ NAD + Hexadecenoyl-ACP  (cytosol)
   Genes: Rectum_out_p_ctg_gfa_seq_fa_len_linear_f_398479_399243

52. 3-hydroxyacyl-[acyl-carrier-protein] dehydratase (n-C18:0), EC 4.2.1.59, 4.2.1.58, 4.2.1.60, 4.2.1.61
   R-3-Hydroxyoctadecanoyl-acyl-carrierprotein- → H2O + trans-octadec-2-enoyl-[acyl-carrier protein]  (cytosol)

53. 3-hydroxyacyl-[acyl-carrier-protein] dehydratase (n-C18:1), EC 4.2.1.59, 4.2.1.58, 4.2.1.60, 4.2.1.61
   (R)-3-hydroxy-cis-vacc-11-enoyl-[acyl-carrier protein] → H2O + trans-3-cis-11-vacceoyl-[acyl-carrier protein]  (cytosol)

54. enoyl-[acyl-carrier-protein] reductase (NADH) (n-C18:1), EC 1.3.1.9
   H+ + NADH + trans-3-cis-11-vacceoyl-[acyl-carrier protein] ⇌ NAD + Octadecenoyl-ACP  (cytosol)
   Genes: Rectum_out_p_ctg_gfa_seq_fa_len_linear_f_398479_399243